Biosynthesis of nucleotide sugars - Wolbachia endosymbiont of Oryzaephilus surinamensis
KEGG pathway ssiv01250
Organism: Wolbachia endosymbiont of Oryzaephilus surinamensis (Prokaryotes > Bacteria > Alphaproteobacteria > Wolbachia)
Genes are placed on KEGG's reference pathway by orthology. The organism may not use every step.
Class: Pathway map

UDP-MurNAc biosynthesis, Fru-6P => UDP-MurNAc (module M00995, partly present)
1. D-Fructose 6-phosphate => D-Glucosamine 6-phosphate. L-Glutamine + D-Fructose 6-phosphate <=> L-Glutamate + D-Glucosamine 6-phosphate (R00768, EC 2.6.1.16). Catalysed by glutamine---fructose-6-phosphate transaminase (isomerizing): glmS (MJ631_03790).
2. D-Glucosamine 6-phosphate => alpha-D-Glucosamine 1-phosphate. Reaction R02060. No gene is listed for this step.
3. alpha-D-Glucosamine 1-phosphate => N-Acetyl-alpha-D-glucosamine 1-phosphate. Acetyl-CoA + alpha-D-Glucosamine 1-phosphate <=> CoA + N-Acetyl-alpha-D-glucosamine 1-phosphate (R05332, EC 2.3.1.157). Catalysed by bifunctional UDP-N-acetylglucosamine pyrophosphorylase / glucosamine-1-phosphate N-acetyltransferase: MJ631_04330.
4. N-Acetyl-alpha-D-glucosamine 1-phosphate => UDP-N-acetyl-alpha-D-glucosamine. UTP + N-Acetyl-alpha-D-glucosamine 1-phosphate <=> Diphosphate + UDP-N-acetyl-alpha-D-glucosamine (R00416, EC 2.7.7.23). Catalysed by bifunctional UDP-N-acetylglucosamine pyrophosphorylase / glucosamine-1-phosphate N-acetyltransferase: MJ631_04330.
5. UDP-N-acetyl-alpha-D-glucosamine => UDP-N-acetyl-3-(1-carboxyvinyl)-D-glucosamine. Phosphoenolpyruvate + UDP-N-acetyl-alpha-D-glucosamine <=> UDP-N-acetyl-3-(1-carboxyvinyl)-D-glucosamine + Orthophosphate (R00660, EC 2.5.1.7). Catalysed by UDP-N-acetylglucosamine 1-carboxyvinyltransferase: murA (MJ631_07420).
6. UDP-N-acetyl-3-(1-carboxyvinyl)-D-glucosamine => UDP-N-acetylmuramate. UDP-N-acetylmuramate + NAD+ <=> UDP-N-acetyl-3-(1-carboxyvinyl)-D-glucosamine + NADH + H+ (R03191, EC 1.3.1.98). Catalysed by UDP-N-acetylmuramate dehydrogenase: murB (MJ631_00395). Alternatively: UDP-N-acetylmuramate + NADP+ <=> UDP-N-acetyl-3-(1-carboxyvinyl)-D-glucosamine + NADPH + H+ (R03192, EC 1.3.1.98). Catalysed by UDP-N-acetylmuramate dehydrogenase: murB.

Further reactions
* D-Mannose 6-phosphate <=> D-Mannose 1-phosphate (R01818, EC 5.4.2.8). Catalysed by phosphomannomutase: MJ631_04355.
* UDP-glucose => UDP-glucuronate. UDP-glucose + H2O + 2 NAD+ <=> UDP-glucuronate + 2 NADH + 2 H+ (R00286, EC 1.1.1.22). Catalysed by UDPglucose 6-dehydrogenase: MJ631_02935.
